Metabolite Repair in Limosilactobacillus reuteri
Subsystem of Lreu_LR10 (Lactobacillus_reuteri_MM41A_GEM), a genome-scale metabolic model of Limosilactobacillus reuteri. It holds 4 reactions and 2 genes.
The model file names no subsystems; reactions are grouped by the subsystem or pathway that their identifiers have in BiGG, VMH, KEGG or MetaCyc, so a group may be only a fragment of its pathway.

reaction | equation | compartment | EC | gene rule | PMID
NADH hydratase | H2O + NADH → (R)-NADHX | cytosol | - | s0001_missing or DKZ22_02900 | -
NADH hydratase | H2O + NADH → Adenosine 5'-(3-{5-[(2S)-5-carbamoyl-2-hydroxy-3,4-dihydropyridin-1-yl]-5-deoxy-?-D-ribofuranosyl} dihydrogen diphosphate) | cytosol | - | s0001_missing or DKZ22_02900 | -
NADPH hydratase | H2O + NADPH → (R)-NADPHX | cytosol | - | s0001_missing or DKZ22_02900 | -
NADPH hydratase | H2O + NADPH → (S)-NADPHX | cytosol | - | DKZ22_02900 or s0001_missing | -